Bile acid synthesis in Homo sapiens
Subsystem of iPSC_DA (opencobra/cobratoolbox), a genome-scale metabolic model of Homo sapiens. It holds 9 reactions and 15 genes.

- Oxygen + H+ + NADPH + Cholesterol → H2O + NADP+ + 25-Hydroxycholesterol in the endoplasmic reticulum. Cholesterol 25-Hydroxylase, encoded by CH25H.
- Oxygen + H+ + NADPH + 25-Hydroxycholesterol → H2O + NADP+ + 7Alpha,25-Dihydroxycholesterol in the endoplasmic reticulum. Oxysterol 7Alpha-Hydroxylase (EC 1.14.13.100), encoded by CYP7B1.
- Oxygen + H+ + NADPH + 5Beta-Cholestane-3Alpha,7Alpha,26-Triol → 2 H2O + NADP+ + 3Alpha,7Alpha-Dihydroxy-5Beta-Cholestan-26-Al in the mitochondrion. 5-Beta-Cytochrome P450, Family 27, Subfamily A, Polypeptide 1, encoded by CYP27A1.
- NAD+ + 5Beta-Cholestane-3Alpha,7Alpha,26-Triol ⇌ H+ + NADH + 3Alpha,7Alpha-Dihydroxy-5Beta-Cholestan-26-Al in the mitochondrion. RE1804M, encoded by CYP27A1.
- NAD+ + 5Beta-Cholestane-3Alpha,7Alpha,26-Triol ⇌ H+ + NADH + 3Alpha,7Alpha-Dihydroxy-5Beta-Cholestan-26-Al in the cytosol. Alcohol Dehydrogenase Bile Acid Biosynthesis, encoded by (ADH1A and ADH1B and ADH1C) or ADH6 or ADH7 or ADH5 or ADH4.
- H2O + NADP+ + 3Alpha,7Alpha-Dihydroxy-5Beta-Cholestan-26-Al ⇌ 2 H+ + NADPH + 3Alpha,7Alpha-Dihydroxy-5Beta-Cholestanate in the cytosol. RE1807, no gene assigned.
- H2O + Propanoyl Coenzyme A ⇌ H+ + CoA + Propionate in the cytosol. Palmitoyl Coenzyme A Hydrolase, encoded by (ACOT6) or (ACOT1) or (BAAT).
- Oxygen + H+ + NADPH + Cholesterol → H2O + NADP+ + (24S)-24-Hydroxycholesterol in the cytosol. Cholesterol 24-Hydroxylase, encoded by CYP46A1.
- Oxygen + H+ + NADPH + (24S)-24-Hydroxycholesterol → H2O + NADP+ + (24S)-7Alpha,24-Dihydroxycholesterol in the cytosol. 24-Hydroxycholesterol 7Alpha-Hydroxylase, encoded by CYP39A1.